GCA_002925905.1 (dienerlab/2026_strain_course): erythro-tetrahydrobiopterin biosynthesis I
Organism: an organism or community that the file does not name
6 reactions and 2 genes.

- H2O + GTP → 2 H+ + Formate + 7,8-Dihydroneopterin 3'-triphosphate in the cytosol. GTP 7,8-8,9-dihydrolase (EC 3.5.4.16), encoded by PRDB01000009_1_194.
- H2O + Formamidopyrimidine nucleoside triphosphate ⇌ H+ + Formate + 2,5-Diaminopyrimidine nucleoside triphosphate in the cytosol. formamidopyrimidine nucleoside triphosphate amidohydrolase (EC 3.5.4.16), encoded by PRDB01000009_1_194.
- 2,5-Diaminopyrimidine nucleoside triphosphate ⇌ 2,5-Diamino-6-(5'-triphosphoryl-3',4'-trihydroxy-2'-oxopentyl)- amino-4-oxopyrimidine in the cytosol. 2,5-Diaminopyrimidine nucleoside triphosphate mutase (EC 3.5.4.16), encoded by PRDB01000009_1_194.
- 2,5-Diamino-6-(5'-triphosphoryl-3',4'-trihydroxy-2'-oxopentyl)- amino-4-oxopyrimidine → H2O + 7,8-Dihydroneopterin 3'-triphosphate in the cytosol. 2-Amino-4-hydroxy-6-(erythro-1,2,3-trihydroxypropyl) dihydropteridine triphosphate hydrolase (EC 3.5.4.16), encoded by PRDB01000009_1_194.
- 7,8-Dihydroneopterin 3'-triphosphate ⇌ Triphosphate + 6-Pyruvoyltetrahydropterin in the cytosol. 2-amino-4-hydroxy-6-(erythro-1,2,3-trihydroxypropyl) dihydropteridine triphosphate lyase (EC 4.2.3.12), encoded by PRDB01000020_1_39.
- H2O + GTP → H+ + Formamidopyrimidine nucleoside triphosphate in the cytosol. GTP 8,9-hydrolase (EC 3.5.4.16), encoded by PRDB01000009_1_194.